Cell Envelope Biosynthesis, Cellulose Metabolism in an organism or community that the file does not name
Subsystem of SRR9220104.asm1 (Gibbons-Lab/2021_microbiome_course_data), a genome-scale metabolic model of an organism or community that the file does not name. It holds 3 reactions and 5 genes.
The model file names no subsystems; reactions are grouped by the subsystem or pathway that their identifiers have in BiGG, VMH, KEGG or MetaCyc, so a group may be only a fragment of its pathway.

reaction | equation | compartment | EC | gene rule | PMID
CELLS: Cellulose synthase  UDP forming | H2O [cytosol] + 4 UDPglucose [cytosol] → Cellulose (n=4 repeating units) [periplasm] + 4 H+ [cytosol] + 4 UDP [cytosol] | several | - | k141_139_10 and k141_139_7 and k141_139_8 | -
CELASEpp: Endo 1 4 D glucanase cellolose | Cellulose (n=4 repeating units) + H2O → 2 Cellobiose | periplasm | - | k141_139_9 | -
BGLApp: Beta glucosidase  periplasmic | Cellobiose + H2O → 2 D-Glucose | periplasm | - | k141_442_449 | -